Vitamin B6 metabolism - Helicobacter pylori Shi470
KEGG pathway hps00750
Organism: Helicobacter pylori Shi470 (Prokaryotes > Bacteria > Campylobacterota > Helicobacter)
Projected from a reference pathway through KEGG orthologs, so not all of it need apply to this organism.
Class: Metabolism > Metabolism of cofactors and vitamins

[Reactions]
- O-Phospho-4-hydroxy-L-threonine => 2-Amino-3-oxo-4-phosphonooxybutyrate. O-Phospho-4-hydroxy-L-threonine + NAD+ <=> 2-Amino-3-oxo-4-phosphonooxybutyrate + NADH + H+ (R05681, EC 1.1.1.262). Catalysed by 4-hydroxythreonine-4-phosphate dehydrogenase: pdxA (HPSH_08240).
- 2-Amino-3-oxo-4-phosphonooxybutyrate => 3-Amino-2-oxopropyl phosphate. 2-Amino-3-oxo-4-phosphonooxybutyrate <=> 3-Amino-2-oxopropyl phosphate + CO2 (R07406, EC 1.1.1.262). Catalysed by 4-hydroxythreonine-4-phosphate dehydrogenase: pdxA.
- 3-Amino-2-oxopropyl phosphate => Pyridoxine phosphate. 3-Amino-2-oxopropyl phosphate + 1-Deoxy-D-xylulose 5-phosphate <=> Pyridoxine phosphate + Orthophosphate + 2 H2O (R05838, EC 2.6.99.2). Catalysed by pyridoxine 5-phosphate synthase: HPSH_08235.
- O-Phospho-4-hydroxy-L-threonine => 4-Hydroxy-L-threonine. O-Phospho-4-hydroxy-L-threonine + H2O <=> 4-Hydroxy-L-threonine + Orthophosphate (R05086, EC 4.2.3.1). Catalysed by threonine synthase: HPSH_00490.
